Cardiolipin Biosynthesis CL(i-13:0/a-13:0/a-15:0/i-18:0)[rac] (SMP0357530)

Organism: Homo sapiens
Category: Metabolite Pathway / Metabolic

Summary
Cardiolipin (CL) is an important component of the inner mitochondrial membrane where it constitutes about 20% of the total lipid composition. It is essential for the optimal function of numerous enzymes that are involved in mitochondrial energy metabolism (Wikipedia). Cardiolipin biosynthesis occurs mainly in the mitochondria, but there also exists an alternative synthesis route for CDP-diacylglycerol that takes place in the endoplasmic reticulum. This second route may supplement this pathway. All membrane-localized enzymes are coloured dark green in the image. First, dihydroxyacetone phosphate (or glycerone phosphate) from glycolysis is used by the cytosolic enzyme glycerol-3-phosphate dehydrogenase [NAD(+)] to synthesize sn-glycerol 3-phosphate. Second, the mitochondrial outer membrane enzyme glycerol-3-phosphate acyltransferase esterifies an acyl-group to the sn-1 position of sn-glycerol 3-phosphate to form 1-acyl-sn-glycerol 3-phosphate (lysophosphatidic acid or LPA). Third, the enzyme 1-acyl-sn-glycerol-3-phosphate acyltransferase converts LPA into phosphatidic acid (PA or 1,2-diacyl-sn-glycerol 3-phosphate) by esterifying an acyl-group to the sn-2 position of the glycerol backbone. PA is then transferred to the inner mitochondrial membrane to continue cardiolipin synthesis. Fourth, magnesium-dependent phosphatidate cytidylyltransferase catalyzes the conversion of PA into CDP-diacylglycerol. Fifth, CDP-diacylglycerol--glycerol-3-phosphate 3-phosphatidyltransferase synthesizes phosphatidylglycerophosphate (PGP). Sixth, phosphatidylglycerophosphatase and protein-tyrosine phosphatase dephosphorylates PGP to form phosphatidylglycerol (PG). Last, cardiolipin synthase catalyzes the synthesis of cardiolipin by transferring a phosphatidyl group from a second CDP-diacylglycerol to PG. It requires a divalent metal cation cofactor.

Reactions among these elements
1. Dihydroxyacetone phosphate + NADH => Glycerol 3-phosphate + NAD; catalysed by Glycerol-3-phosphate dehydrogenase [NAD(+)], cytoplasmic (GPD1)
2. Isotridecanoyl-CoA + Glycerol 3-phosphate => Coenzyme A + LysoPA(i-13:0/0:0); catalysed by Glycerol-3-phosphate acyltransferase (GPAM)
3. LysoPA(i-13:0/0:0) + Anteisotridecanoyl-CoA => PA(i-13:0/a-13:0) + Coenzyme A; catalysed by 1-Acyl-sn-glycerol-3-phosphate acyltransferase epsilon (AGPAT5)
4. Cytidine triphosphate + PA(i-13:0/a-13:0) => Pyrophosphate + CDP-DG(i-13:0/a-13:0); catalysed by Phosphatidate cytidylyltransferase 2 (CDS2)
5. CDP-DG(i-13:0/a-13:0) + Glycerol 3-phosphate => PGP(i-13:0/a-13:0) + Cytidine monophosphate; catalysed by CDP-diacylglycerol--glycerol-3-phosphate 3-phosphatidyltransferase, mitochondrial (PGS1)

Proteins
Glycerol-3-phosphate dehydrogenase [NAD(+)], cytoplasmic (GPD1, P21695); 1-Acyl-sn-glycerol-3-phosphate acyltransferase epsilon (AGPAT5, Q9NUQ2); Phosphatidate cytidylyltransferase 2 (CDS2, O95674); CDP-diacylglycerol--glycerol-3-phosphate 3-phosphatidyltransferase, mitochondrial (PGS1, Q32NB8); Phosphatidylglycerophosphatase and protein-tyrosine phosphatase 1 (PTPMT1, Q8WUK0); Cardiolipin synthase (CRLS1, Q9UJA2); Glycerol-3-phosphate acyltransferase

Genes in the diagram
GPAM

Metabolites
Anteisotridecanoyl-CoA; CDP-DG(a-15:0/i-18:0); CDP-DG(i-13:0/a-13:0); Coenzyme A; Cytidine monophosphate; Cytidine triphosphate; Dihydroxyacetone phosphate; Glycerol 3-phosphate; Hydrogen Ion; Isotridecanoyl-CoA; LysoPA(i-13:0/0:0); NAD; NADH; PA(i-13:0/a-13:0); PG(16:0/16:0); PGP(i-13:0/a-13:0); Phosphate; Pyrophosphate; Water

References
PMID 16678169, PMID 21173190, PMID 22409430, PMID 16460752, PMID 24549054, PMID 7772607, PMID 14702039, PMID 17974005